A KEGG organism pathway
Organism: Variovorax paradoxus B4 (Prokaryotes > Bacteria > Betaproteobacteria > Variovorax) (part 2 of 2)
Projected from a reference pathway through KEGG orthologs, so not all of it need apply to this organism.

Reaction sequence 14 (genes listed for only part of it)
(6) Glutaryl-[acp] methyl ester => 3-Ketopimeloyl-[acp] methyl ester. Glutaryl-[acp] methyl ester + Malonyl-[acyl-carrier protein] <=> 3-Ketopimeloyl-[acp] methyl ester + CO2 + Acyl-carrier protein (R10119, EC 2.3.1.179, 2.3.1.41). Catalysed by 3-oxoacyl-[acyl-carrier-protein] synthase I: VAPA_1c02620, VAPA_1c03190, VAPA_1c06160, VAPA_1c34780; 3-oxoacyl-[acyl-carrier-protein] synthase II: VAPA_1c00330, fabF, VAPA_1c19400.
(7) 3-Ketopimeloyl-[acp] methyl ester => 3-Hydroxypimeloyl-[acp] methyl ester. 3-Ketopimeloyl-[acp] methyl ester + NADPH + H+ <=> 3-Hydroxypimeloyl-[acp] methyl ester + NADP+ (R10120, EC 1.1.1.100). Catalysed by 3-oxoacyl-[acyl-carrier protein] reductase: VAPA_1c04340, VAPA_1c13220, fabG1, VAPA_1c15910, VAPA_1c16010, VAPA_1c18080, fabG2, VAPA_1c42030, VAPA_1c52240, VAPA_2c01080, VAPA_2c08100.
(8) 3-Hydroxypimeloyl-[acp] methyl ester => Enoylpimeloyl-[acp] methyl ester. 3-Hydroxypimeloyl-[acp] methyl ester <=> Enoylpimeloyl-[acp] methyl ester + H2O (R10121, EC 4.2.1.59). Catalysed by 3-hydroxyacyl-[acyl-carrier-protein] dehydratase: fabZ.
(9) Enoylpimeloyl-[acp] methyl ester => Pimeloyl-[acyl-carrier protein] methyl ester. Enoylpimeloyl-[acp] methyl ester + NADPH + H+ <=> Pimeloyl-[acyl-carrier protein] methyl ester + NADP+ (R10122, EC 1.3.1.10). Catalysed by enoyl-[acyl-carrier protein] reductase I: fabI.
(10) Pimeloyl-[acyl-carrier protein] methyl ester => Pimeloyl-[acyl-carrier protein]. Reaction R09725. No gene is listed for this step.

Reaction sequence 15
(1) L-Glutamine => Carbamoyl phosphate. 2 ATP + L-Glutamine + HCO3- + H2O <=> 2 ADP + Orthophosphate + L-Glutamate + Carbamoyl phosphate (R00575, EC 6.3.5.5). Catalysed by carbamoyl-phosphate synthase large subunit: carB (VAPA_1c29350); carbamoyl-phosphate synthase small subunit: carA (VAPA_1c29370).
(2) Carbamoyl phosphate => N-Carbamoyl-L-aspartate. Carbamoyl phosphate + L-Aspartate <=> Orthophosphate + N-Carbamoyl-L-aspartate (R01397, EC 2.1.3.2). Catalysed by aspartate carbamoyltransferase catalytic subunit: pyrB (VAPA_1c47550), VAPA_2c05490.
(3) N-Carbamoyl-L-aspartate => (S)-Dihydroorotate. (S)-Dihydroorotate + H2O <=> N-Carbamoyl-L-aspartate (R01993, EC 3.5.2.3). Catalysed by dihydroorotase: pyrC (VAPA_1c09190), VAPA_1c47540, pyrC (VAPA_2c00960).
(4) (S)-Dihydroorotate => Orotate. (S)-Dihydroorotate + Quinone <=> Orotate + Hydroquinone (R01868, EC 1.3.5.2). Catalysed by dihydroorotate dehydrogenase: pyrD (VAPA_1c23330). Alternatively: (S)-Dihydroorotate + NAD+ <=> Orotate + H+ + NADH (R01869, EC 1.3.1.14). Catalysed by dihydroorotate dehydrogenase electron transfer subunit: VAPA_2c00930; dihydroorotate dehydrogenase (NAD+) catalytic subunit: VAPA_2c00940.
(5) Orotate + 5-Phospho-alpha-D-ribose 1-diphosphate => Orotidine 5'-phosphate. Orotidine 5'-phosphate + Diphosphate <=> Orotate + 5-Phospho-alpha-D-ribose 1-diphosphate (R01870, EC 2.4.2.10). Catalysed by orotate phosphoribosyltransferase: pyrE (VAPA_1c03410), pyrE (VAPA_2c00980).
(6) Orotidine 5'-phosphate => UMP. Orotidine 5'-phosphate <=> UMP + CO2 (R00965, EC 4.1.1.23). Catalysed by orotidine-5'-phosphate decarboxylase: pyrF (VAPA_1c52730), pyrF (VAPA_2c02540).

Reaction sequence 16 (genes listed for only part of it)
(1) L-Tryptophan => L-Formylkynurenine. L-Tryptophan + Oxygen <=> L-Formylkynurenine (R00678, EC 1.13.11.11). Catalysed by tryptophan 2,3-dioxygenase: kynA (VAPA_1c15400), VAPA_2c08870, kynA (VAPA_2c12060).
(2) L-Formylkynurenine => L-Kynurenine. L-Formylkynurenine + H2O <=> Formate + L-Kynurenine (R01959, EC 3.5.1.9). Catalysed by arylformamidase: kynB (VAPA_1c15420).
(3) L-Kynurenine => 3-Hydroxy-L-kynurenine. Reaction R01960. No gene is listed for this step.
(4) 3-Hydroxy-L-kynurenine => 3-Hydroxyanthranilate. 3-Hydroxy-L-kynurenine + H2O <=> 3-Hydroxyanthranilate + L-Alanine (R02668, EC 3.7.1.3). Catalysed by kynureninase: kynU (VAPA_1c15410).
(5) 3-Hydroxyanthranilate => 2-Amino-3-carboxymuconate semialdehyde. Reaction R02665. No gene is listed for this step.
(6) 2-Amino-3-carboxymuconate semialdehyde => Quinolinate. Quinolinate + H2O <=> 2-Amino-3-carboxymuconate semialdehyde (R04293). Non-enzymatic.
(7) Quinolinate => Nicotinate D-ribonucleotide. Reaction R03348 (nadC), as in step 3 of reaction sequence 5.
(8) Nicotinate D-ribonucleotide => Deamino-NAD+. Reaction R03005 (nadD), as in step 4 of reaction sequence 5.
(9) Deamino-NAD+ => NAD+. Reaction R00189 (nadE1), as in step 5 of reaction sequence 5. Alternatively: Reaction R00257 (nadE2, VAPA_2c08270), as in step 5 of reaction sequence 5.

Reaction sequence 17 (genes listed for only part of it)
(1) Chorismate <=> 4-Hydroxybenzoate. 4-Hydroxybenzoate + Pyruvate <=> Chorismate (R01302, EC 4.1.3.40). Catalysed by chorismate lyase / 3-hydroxybenzoate synthase: VAPA_1c28650.
(2) 4-Hydroxybenzoate + all-trans-Polyprenyl diphosphate => 4-Hydroxy-3-polyprenylbenzoate. all-trans-Polyprenyl diphosphate + 4-Hydroxybenzoate <=> 4-Hydroxy-3-polyprenylbenzoate + Diphosphate (R05000, EC 2.5.1.39). Catalysed by 4-hydroxybenzoate polyprenyltransferase: ubiA (VAPA_1c52550).
(3) 4-Hydroxy-3-polyprenylbenzoate => 2-Polyprenylphenol. Reaction R04985. No gene is listed for this step.
(4) 2-Polyprenylphenol => 2-Polyprenyl-6-hydroxyphenol. Reaction R08768. No gene is listed for this step.
(5) 2-Polyprenyl-6-hydroxyphenol => 2-Polyprenyl-6-methoxyphenol. 2-Polyprenyl-6-hydroxyphenol + S-Adenosyl-L-methionine <=> 2-Polyprenyl-6-methoxyphenol + S-Adenosyl-L-homocysteine (R08769, EC 2.1.1.222). Catalysed by 2-polyprenyl-6-hydroxyphenyl methylase / 3-demethylubiquinone-9 3-methyltransferase: ubiG (VAPA_1c17170).
(6) 2-Polyprenyl-6-methoxyphenol => 2-Methoxy-6-all-trans-polyprenyl-1,4-benzoquinol. Reaction R12658. No gene is listed for this step.
(7) 2-Methoxy-6-all-trans-polyprenyl-1,4-benzoquinol => 5-Methoxy-2-methyl-3-(all-trans-polyprenyl)benzene-1,4-diol. S-Adenosyl-L-methionine + 2-Methoxy-6-all-trans-polyprenyl-1,4-benzoquinol <=> S-Adenosyl-L-homocysteine + 5-Methoxy-2-methyl-3-(all-trans-polyprenyl)benzene-1,4-diol (R09737, EC 2.1.1.201). Catalysed by demethylmenaquinone methyltransferase / 2-methoxy-6-polyprenyl-1,4-benzoquinol methylase: VAPA_1c28640, ubiE (VAPA_1c42840).
(8) 5-Methoxy-2-methyl-3-(all-trans-polyprenyl)benzene-1,4-diol => 3-Demethylubiquinol. 5-Methoxy-2-methyl-3-(all-trans-polyprenyl)benzene-1,4-diol + Reduced acceptor + Oxygen <=> 3-Demethylubiquinol + Acceptor + H2O (R12067, EC 1.14.99.60). Catalysed by 3-demethoxyubiquinol 3-hydroxylase: coq (VAPA_1c11410).
(9) 3-Demethylubiquinol => Ubiquinol. S-Adenosyl-L-methionine + 3-Demethylubiquinol <=> S-Adenosyl-L-homocysteine + Ubiquinol (R12657, EC 2.1.1.64). Catalysed by 2-polyprenyl-6-hydroxyphenyl methylase / 3-demethylubiquinone-9 3-methyltransferase: ubiG.

Reaction sequence 18 (genes listed for only part of it)
(1) Sulfur-carrier protein => Adenylyl-[sulfur-carrier protein]. Reaction R07459. No gene is listed for this step.
(2) Adenylyl-[sulfur-carrier protein] => Thiocarboxy-[sulfur-carrier protein]. Reaction R07461. No gene is listed for this step.
(3) New starting compound: Glycine => Iminoglycine. Glycine + Oxygen <=> Iminoglycine + Hydrogen peroxide (R07463, EC 1.4.3.19). Catalysed by glycine oxidase: thiO (VAPA_1c25370).
(4) 1-Deoxy-D-xylulose 5-phosphate + Iminoglycine + Thiocarboxy-[sulfur-carrier protein] => 2-[(2R,5Z)-2-Carboxy-4-methylthiazol-5(2H)-ylidene]ethyl phosphate. 1-Deoxy-D-xylulose 5-phosphate + Iminoglycine + Thiocarboxy-[sulfur-carrier protein] <=> 2-[(2R,5Z)-2-Carboxy-4-methylthiazol-5(2H)-ylidene]ethyl phosphate + Sulfur-carrier protein + 2 H2O (R10247, EC 2.8.1.10). Catalysed by thiazole synthase: thiG (VAPA_1c25350).
(5) 2-[(2R,5Z)-2-Carboxy-4-methylthiazol-5(2H)-ylidene]ethyl phosphate => 2-(2-Carboxy-4-methylthiazol-5-yl)ethyl phosphate. Reaction R09977. No gene is listed for this step.
(6) New starting compound: Aminoimidazole ribotide => 4-Amino-2-methyl-5-(phosphooxymethyl)pyrimidine. Aminoimidazole ribotide + S-Adenosyl-L-methionine <=> 4-Amino-2-methyl-5-(phosphooxymethyl)pyrimidine + 5'-Deoxyadenosine + L-Methionine + Formate + CO (R03472, EC 4.1.99.17). Catalysed by phosphomethylpyrimidine synthase: thiC (VAPA_1c48930).
(7) 4-Amino-2-methyl-5-(phosphooxymethyl)pyrimidine => 4-Amino-5-hydroxymethyl-2-methylpyrimidine diphosphate. ATP + 4-Amino-2-methyl-5-(phosphooxymethyl)pyrimidine <=> ADP + 4-Amino-5-hydroxymethyl-2-methylpyrimidine diphosphate (R04509, EC 2.7.4.7). Catalysed by hydroxymethylpyrimidine/phosphomethylpyrimidine kinase: VAPA_1c25380, VAPA_1c47680.
(8) 4-Amino-5-hydroxymethyl-2-methylpyrimidine diphosphate + 2-(2-Carboxy-4-methylthiazol-5-yl)ethyl phosphate => Thiamin monophosphate. 4-Amino-5-hydroxymethyl-2-methylpyrimidine diphosphate + 2-(2-Carboxy-4-methylthiazol-5-yl)ethyl phosphate <=> Thiamin monophosphate + Diphosphate + CO2 (R10712, EC 2.5.1.3). Catalysed by thiamine-phosphate pyrophosphorylase: VAPA_1c25340.
(9) Thiamin monophosphate => Thiamin diphosphate. ATP + Thiamin monophosphate <=> ADP + Thiamin diphosphate (R00617, EC 2.7.4.16). Catalysed by thiamine-monophosphate kinase: thiL (VAPA_1c05680).

Reaction sequence 19 (genes listed for only part of it)
(1) D-Erythrose 4-phosphate <=> 4-Phospho-D-erythronate. Reaction R01825. No gene is listed for this step.
(2) 4-Phospho-D-erythronate <=> 2-Oxo-3-hydroxy-4-phosphobutanoate. Reaction R04210. No gene is listed for this step.
(3) 2-Oxo-3-hydroxy-4-phosphobutanoate <=> O-Phospho-4-hydroxy-L-threonine. O-Phospho-4-hydroxy-L-threonine + 2-Oxoglutarate <=> 2-Oxo-3-hydroxy-4-phosphobutanoate + L-Glutamate (R05085, EC 2.6.1.52). Catalysed by phosphoserine aminotransferase: serC (VAPA_1c17130).
(4) O-Phospho-4-hydroxy-L-threonine => 2-Amino-3-oxo-4-phosphonooxybutyrate. O-Phospho-4-hydroxy-L-threonine + NAD+ <=> 2-Amino-3-oxo-4-phosphonooxybutyrate + NADH + H+ (R05681, EC 1.1.1.262). Catalysed by 4-hydroxythreonine-4-phosphate dehydrogenase: VAPA_1c11610, pdxA (VAPA_1c12450).
(5) 2-Amino-3-oxo-4-phosphonooxybutyrate => 3-Amino-2-oxopropyl phosphate. 2-Amino-3-oxo-4-phosphonooxybutyrate <=> 3-Amino-2-oxopropyl phosphate + CO2 (R07406, EC 1.1.1.262). Catalysed by 4-hydroxythreonine-4-phosphate dehydrogenase: VAPA_1c11610, pdxA.
(6) 3-Amino-2-oxopropyl phosphate => Pyridoxine phosphate. 3-Amino-2-oxopropyl phosphate + 1-Deoxy-D-xylulose 5-phosphate <=> Pyridoxine phosphate + Orthophosphate + 2 H2O (R05838, EC 2.6.99.2). Catalysed by pyridoxine 5-phosphate synthase: VAPA_1c14980.
(7) Pyridoxine phosphate => Pyridoxal phosphate. Pyridoxine phosphate + Oxygen <=> Hydrogen peroxide + Pyridoxal phosphate (R00278, EC 1.4.3.5). Catalysed by pyridoxamine 5'-phosphate oxidase: pdxH (VAPA_1c38380).

Reaction sequence 20 (genes listed for only part of it)
(1) D-Glyceraldehyde 3-phosphate => (5-Formylfuran-3-yl)methyl phosphate. (5-Formylfuran-3-yl)methyl phosphate + Orthophosphate + 2 H2O <=> 2 D-Glyceraldehyde 3-phosphate (R10935, EC 4.2.3.153). Catalysed by (5-formylfuran-3-yl)methyl phosphate synthase: VAPA_1c31370.
(2) (5-Formylfuran-3-yl)methyl phosphate => [5-(Aminomethyl)furan-3-yl]methyl phosphate. Reaction R11038. No gene is listed for this step.
(3) [5-(Aminomethyl)furan-3-yl]methyl phosphate => [5-(Aminomethyl)furan-3-yl]methyl diphosphate. [5-(Aminomethyl)furan-3-yl]methyl phosphate + ATP <=> [5-(Aminomethyl)furan-3-yl]methyl diphosphate + ADP (R11039, EC 2.7.4.31). Catalysed by 5-(aminomethyl)-3-furanmethanol phosphate kinase: VAPA_1c31360.
(4) New starting compound: L-Tyrosine => Tyramine. Reaction R00736. No gene is listed for this step.
(5) Tyramine => gamma-Glutamyltyramine. ATP + Tyramine + L-Glutamate <=> ADP + Orthophosphate + gamma-Glutamyltyramine (R10902, EC 6.3.4.24). Catalysed by tyramine---L-glutamate ligase: VAPA_1c31340.
(6) [5-(Aminomethyl)furan-3-yl]methyl diphosphate + gamma-Glutamyltyramine => (4-{4-[2-(gamma-L-Glutamylamino)ethyl]phenoxymethyl}furan-2-yl)methanamine. [5-(Aminomethyl)furan-3-yl]methyl diphosphate + gamma-Glutamyltyramine <=> (4-{4-[2-(gamma-L-Glutamylamino)ethyl]phenoxymethyl}furan-2-yl)methanamine + Diphosphate (R11040, EC 2.5.1.131). Catalysed by (4-(4-[2-(gamma-L-glutamylamino)ethyl]phenoxymethyl)furan-2-yl)methanamine synthase: VAPA_1c31350.

Reaction sequence 21 (genes listed for only part of it)
(1) Tetrahydrofolate => 5,10-Methylenetetrahydrofolate. 5,10-Methylenetetrahydrofolate + Glycine + H2O <=> Tetrahydrofolate + L-Serine (R00945, EC 2.1.2.1). Catalysed by glycine hydroxymethyltransferase: glyA (VAPA_1c31680).
(2) 5,10-Methylenetetrahydrofolate <=> 5,10-Methenyltetrahydrofolate. 5,10-Methylenetetrahydrofolate + NADP+ <=> 5,10-Methenyltetrahydrofolate + NADPH (R01220, EC 1.5.1.5). Catalysed by methylenetetrahydrofolate dehydrogenase (NADP+) / methenyltetrahydrofolate cyclohydrolase: folD (VAPA_1c23370).
(3) 5,10-Methenyltetrahydrofolate <=> 10-Formyltetrahydrofolate. 5,10-Methenyltetrahydrofolate + H2O <=> 10-Formyltetrahydrofolate + H+ (R01655, EC 3.5.4.9). Catalysed by methylenetetrahydrofolate dehydrogenase (NADP+) / methenyltetrahydrofolate cyclohydrolase: folD.
(4) 10-Formyltetrahydrofolate => Tetrahydrofolate. Reaction R00943. No gene is listed for this step.

Further reactions
- Uroporphyrinogen III => Precorrin 2. 2 S-Adenosyl-L-methionine + Uroporphyrinogen III <=> 2 S-Adenosyl-L-homocysteine + Precorrin 2 (R03194, EC 2.1.1.107). Catalysed by uroporphyrin-III C-methyltransferase: VAPA_1c27080, VAPA_1c36410; uroporphyrin-III C-methyltransferase: VAPA_1c14690.
- Sirohydrochlorin => Cobalt-sirohydrochlorin. Sirohydrochlorin + Cobalt ion <=> Cobalt-sirohydrochlorin + 2 H+ (R05807, EC 4.99.1.3). Catalysed by sirohydrochlorin cobaltochelatase: cbiX (VAPA_1c28320).
- Cobyrinate => Cob(II)yrinate a,c diamide. Cobyrinate + 2 L-Glutamine + 2 ATP + 2 H2O <=> Cob(II)yrinate a,c diamide + 2 L-Glutamate + 2 ADP + 2 Orthophosphate (R05815, EC 6.3.5.11). Catalysed by cobyrinic acid a,c-diamide synthase: VAPA_1c30040.
- 1,4-Dihydroxy-2-naphthoyl-CoA => 1,4-Dihydroxy-2-naphthoate. 1,4-Dihydroxy-2-naphthoyl-CoA + H2O <=> 1,4-Dihydroxy-2-naphthoate + CoA (R07262, EC 3.1.2.28). Catalysed by 1,4-dihydroxy-2-naphthoyl-CoA hydrolase: VAPA_1c00680.
- Hydrogenobyrinate => Hydrogenobyrinate a,c diamide. Hydrogenobyrinate + 2 L-Glutamine + 2 ATP + 2 H2O <=> Hydrogenobyrinate a,c diamide + 2 Orthophosphate + 2 L-Glutamate + 2 ADP (R05224, EC 6.3.5.9). Catalysed by cobyrinic acid a,c-diamide synthase: VAPA_1c30040.
- Hydrogenobyrinate a,c diamide => Cob(II)yrinate a,c diamide. Hydrogenobyrinate a,c diamide + Cobalt ion + ATP + H2O <=> Cob(II)yrinate a,c diamide + Orthophosphate + ADP + H+ (R05227, EC 6.6.1.2). Catalysed by cobaltochelatase CobS: cobS2 (VAPA_1c39390); cobaltochelatase CobT: cobT2 (VAPA_1c39400).
- Demethylmenaquinol => Menaquinol. Demethylmenaquinol + S-Adenosyl-L-methionine <=> Menaquinol + S-Adenosyl-L-homocysteine (R09736, EC 2.1.1.163). Catalysed by demethylmenaquinone methyltransferase / 2-methoxy-6-polyprenyl-1,4-benzoquinol methylase: VAPA_1c28640, ubiE.
- Coproporphyrin III => Fe-coproporphyrin III. Fe-coproporphyrin III + 2 H+ <=> Coproporphyrin III + Fe2+ (R11329, EC 4.99.1.9). Catalysed by protoporphyrin/coproporphyrin ferrochelatase: hemH.
- D-Glucose 1-phosphate => UDP-glucose. UTP + D-Glucose 1-phosphate <=> Diphosphate + UDP-glucose (R00289, EC 2.7.7.9). Catalysed by UTP--glucose-1-phosphate uridylyltransferase: galU (VAPA_1c13720).
- L-Gulonate => L-Gulono-1,4-lactone. L-Gulono-1,4-lactone + H2O <=> L-Gulonate (R02933, EC 3.1.1.17). Catalysed by gluconolactonase: VAPA_1c05360, VAPA_1c07610, VAPA_1c39240, VAPA_2c03050.
- 3-Aminopropanal => beta-Alanine. 3-Aminopropanal + NAD+ + H2O <=> beta-Alanine + NADH + H+ (R00904, EC 1.2.1.3). Catalysed by aldehyde dehydrogenase (NAD+): VAPA_1c22630, VAPA_1c24830, VAPA_2c00150, VAPA_2c06890, VAPA_2c08450, VAPA_2c09910, VAPA_2c10470.
- 8-Amino-7-(carboxyamino)nonanoate => Dethiobiotin. 8-Amino-7-(carboxyamino)nonanoate + ATP <=> Dethiobiotin + ADP + Orthophosphate (R12934, EC 6.3.3.3). Catalysed by dethiobiotin synthetase: bioD.
- Chorismate => 4-Amino-4-deoxychorismate. Chorismate + L-Glutamine <=> 4-Amino-4-deoxychorismate + L-Glutamate (R01716, EC 2.6.1.85). Catalysed by para-aminobenzoate synthetase / 4-amino-4-deoxychorismate lyase: VAPA_1c31270; para-aminobenzoate synthetase: pab (VAPA_2c00070).
- 4-Amino-4-deoxychorismate => 4-Aminobenzoate. 4-Amino-4-deoxychorismate <=> 4-Aminobenzoate + Pyruvate (R05553, EC 4.1.3.38). Catalysed by para-aminobenzoate synthetase / 4-amino-4-deoxychorismate lyase: VAPA_1c31270.
- Phylloquinone => Phylloquinol. Phylloquinone + NADH + H+ <=> Phylloquinol + NAD+ (R03816, EC 1.6.5.2). Catalysed by NAD(P)H dehydrogenase (quinone): VAPA_1c21670, VAPA_1c49110, VAPA_1c53280; NAD(P)H dehydrogenase (quinone): VAPA_1c31930, wrbA (VAPA_2c08900).
- Heme => Heme O. Heme + H2O + trans,trans-Farnesyl diphosphate <=> Heme O + Diphosphate (R07411, EC 2.5.1.141). Catalysed by heme o synthase: ctaB (VAPA_1c45550).
- Heme O => Heme A. Heme O + H2O + 2 Acceptor <=> Heme A + 2 Reduced acceptor (R07412, EC 1.17.99.9). Catalysed by heme a synthase: VAPA_1c45560.
- GTP => 7,8-Dihydroneopterin 3'-triphosphate. GTP + H2O <=> 7,8-Dihydroneopterin 3'-triphosphate + Formate (R00424, EC 3.5.4.16). Catalysed by GTP cyclohydrolase IA: VAPA_1c42740.
- 7,8-Dihydroneopterin 3'-triphosphate => 6-Pyruvoyltetrahydropterin. 7,8-Dihydroneopterin 3'-triphosphate <=> 6-Pyruvoyltetrahydropterin + Triphosphate (R04286, EC 4.2.3.12). Catalysed by 6-pyruvoyltetrahydropterin/6-carboxytetrahydropterin synthase: queD (VAPA_1c42510).
- 4-Methyl-5-(2-phosphooxyethyl)thiazole + 4-Amino-5-hydroxymethyl-2-methylpyrimidine diphosphate => Thiamin monophosphate. 4-Amino-5-hydroxymethyl-2-methylpyrimidine diphosphate + 4-Methyl-5-(2-phosphooxyethyl)thiazole <=> Diphosphate + Thiamin monophosphate (R03223, EC 2.5.1.3). Catalysed by thiamine-phosphate pyrophosphorylase: VAPA_1c25340.
- Menaquinone => Menaquinol. Menaquinone + H+ + NADH <=> Menaquinol + NAD+ (R02964, EC 1.6.5.2). Catalysed by NAD(P)H dehydrogenase (quinone): VAPA_1c21670, VAPA_1c49110, VAPA_1c53280; NAD(P)H dehydrogenase (quinone): VAPA_1c31930, wrbA.
- NAD+ => NADP+. ATP + NAD+ <=> ADP + NADP+ (R00104, EC 2.7.1.23). Catalysed by NAD+ kinase: VAPA_1c45050.
- Dihydrofolate <=> Folate. Dihydrofolate + NAD+ <=> Folate + NADH + H+ (R02235, EC 1.5.1.3). Catalysed by dihydrofolate reductase: VAPA_1c17520.
- Folate => Tetrahydrofolate. Tetrahydrofolate + 2 NAD+ <=> Folate + 2 NADH + 2 H+ (R00937, EC 1.5.1.3). Catalysed by dihydrofolate reductase: VAPA_1c17520.
- Tetrahydrofolate <=> THF-L-glutamate. ATP + Tetrahydrofolate + L-Glutamate <=> ADP + Orthophosphate + THF-L-glutamate (R00942, EC 6.3.2.17). Catalysed by dihydrofolate synthase / folylpolyglutamate synthase: folC.
- Folate => Tetrahydrofolate. Tetrahydrofolate + 2 NADP+ <=> Folate + 2 NADPH + 2 H+ (R00940, EC 1.5.1.3). Catalysed by dihydrofolate reductase: VAPA_1c17520.
- Dihydrofolate <=> Folate. Dihydrofolate + NADP+ <=> Folate + NADPH + H+ (R02236, EC 1.5.1.3). Catalysed by dihydrofolate reductase: VAPA_1c17520.
- 4-Amino-5-hydroxymethyl-2-methylpyrimidine => 4-Amino-2-methyl-5-(phosphooxymethyl)pyrimidine. ATP + 4-Amino-5-hydroxymethyl-2-methylpyrimidine <=> ADP + 4-Amino-2-methyl-5-(phosphooxymethyl)pyrimidine (R03471, EC 2.7.1.49). Catalysed by hydroxymethylpyrimidine/phosphomethylpyrimidine kinase: VAPA_1c25380, VAPA_1c47680.
- Enzyme N6-(dihydrolipoyl)lysine <=> Enzyme N6-(lipoyl)lysine. Enzyme N6-(dihydrolipoyl)lysine + NAD+ <=> Enzyme N6-(lipoyl)lysine + NADH + H+ (R07618, EC 1.8.1.4). Catalysed by dihydrolipoyl dehydrogenase: pdhL (VAPA_1c23430), odhL (VAPA_1c23530).
- L-Methionine => S-Adenosyl-L-methionine. Orthophosphate + Diphosphate + S-Adenosyl-L-methionine <=> ATP + L-Methionine + H2O (R00177, EC 2.5.1.6). Catalysed by S-adenosylmethionine synthetase: metK (VAPA_1c11860).
- Nicotinamide => Nicotinate. Nicotinamide + H2O <=> Nicotinate + Ammonia (R01268, EC 3.5.1.19). Catalysed by nicotinamidase/pyrazinamidase: VAPA_1c02220.
- Nicotinate => Nicotinate D-ribonucleotide. Nicotinate D-ribonucleotide + Diphosphate + ADP + Orthophosphate <=> Nicotinate + 5-Phospho-alpha-D-ribose 1-diphosphate + ATP + H2O + H+ (R01724, EC 6.3.4.21). Catalysed by nicotinate phosphoribosyltransferase: pncB (VAPA_1c18580), pncB1 (VAPA_2c04300), pncB2 (VAPA_2c08280).
- Cob(I)alamin => Cobamide coenzyme. ATP + Cob(I)alamin <=> Triphosphate + Cobamide coenzyme (R01492, EC 2.5.1.17). Catalysed by cob(I)alamin adenosyltransferase: VAPA_1c00530; cob(I)alamin adenosyltransferase: VAPA_1c29990.
- 3-(4-Hydroxyphenyl)pyruvate => Homogentisate. 3-(4-Hydroxyphenyl)pyruvate + Oxygen <=> Homogentisate + CO2 (R02521, EC 1.13.11.27). Catalysed by 4-hydroxyphenylpyruvate dioxygenase: hpd (VAPA_1c49220).
- 5,6,7,8-Tetrahydromethanopterin => Tetrahydrosarcinapterin. ATP + 5,6,7,8-Tetrahydromethanopterin + L-Glutamate <=> ADP + Orthophosphate + Tetrahydrosarcinapterin (R09594, EC 6.3.2.33). Catalysed by tetrahydromethanopterin:alpha-L-glutamate ligase: VAPA_1c31450.
- L-Cysteine => [Enzyme]-S-sulfanylcysteine. [Enzyme]-cysteine + L-Cysteine <=> [Enzyme]-S-sulfanylcysteine + L-Alanine (R07460, EC 2.8.1.7). Catalysed by cysteine desulfurase: iscS (VAPA_1c23120).
- 7,8-Dihydromethanopterin => 5,6,7,8-Tetrahydromethanopterin. 5,6,7,8-Tetrahydromethanopterin + Acceptor <=> 7,8-Dihydromethanopterin + Reduced acceptor (R10802, EC 1.5.99.15). Catalysed by dihydromethanopterin reductase (acceptor): VAPA_1c31400.
- 7,8-Dihydrobiopterin => Tetrahydrobiopterin. Tetrahydrobiopterin + NADP+ <=> 7,8-Dihydrobiopterin + NADPH + H+ (R11765, EC 1.5.1.3). Catalysed by dihydrofolate reductase: VAPA_1c17520.
- THF-polyglutamate <=> THF-polyglutamate. ATP + THF-polyglutamate(n) + L-Glutamate <=> ADP + Orthophosphate + THF-polyglutamate(n+1) (R04241, EC 6.3.2.17). Catalysed by dihydrofolate synthase / folylpolyglutamate synthase: folC.

This pathway is Biosynthesis of cofactors - Variovorax paradoxus B4.
KEGG pathway vpd01240

Modules complete in this genome
- Riboflavin biosynthesis, plants and bacteria, GTP => riboflavin/FMN/FAD (M00125)
- Tetrahydrofolate biosynthesis, GTP => THF (M00126)
- Adenine ribonucleotide biosynthesis, IMP => ADP,ATP (M00049)
- Pyrimidine ribonucleotide biosynthesis, UMP => UDP/UTP,CDP/CTP (M00052)
- NAD biosynthesis, aspartate => quinolinate => NAD (M00115)
- Glutathione biosynthesis, glutamate => glutathione (M00118)
- Pantothenate biosynthesis, valine/L-aspartate => pantothenate (M00119)
- Coenzyme A biosynthesis, pantothenate => CoA (M00120)
- Heme biosynthesis, plants and bacteria, glutamate => heme (M00121)
- Cobalamin biosynthesis, cobyrinate a,c-diamide => cobalamin (M00122)
- Biotin biosynthesis, pimeloyl-ACP/CoA => biotin (M00123)
- Lipoic acid biosynthesis, plants and bacteria, octanoyl-ACP => dihydrolipoyl-E2/H (M00881)
- Molybdenum cofactor biosynthesis, GTP => molybdenum cofactor (M00880)
